AGORA2 Staphylococcus aureus subsp aureus Mu3: Folate metabolism
Organism: Staphylococcus aureus subsp aureus Mu3
24 reactions and 18 genes.

reaction | equation | compartment | EC | gene rule | PMID
ADCS: 4-amino-4-deoxychorismate synthase | chorismate + L-glutamine → 4-amino-4-deoxychorismate + L-glutamate | cytosol | 2.6.1.85 | 418127.6.718_21.peg or 418127.6.719_22.peg | -
ADCL: 4-aminobenzoate synthase | 4-amino-4-deoxychorismate → 4-Aminobenzoate + H+ + Pyruvate | cytosol | 4.1.3.38 | 418127.6.720.peg | -
DHPS: dihydropteroate synthase | 2-Amino-4-hydroxy-6-hydroxymethyl-7,8-dihydropteridine + 4-Aminobenzoate → Dihydropteroate + H2O | cytosol | 2.5.1.15 | SAHV_RS02685 | -
DHFS: dihydrofolate synthase | ATP + Dihydropteroate + L-glutamate → ADP + 7,8-Dihydrofolate + H+ + phosphate | cytosol | 6.3.2.12 | 418127.6.1694_11_19.peg | -
DHFOR2: dihydrofolate reductase | 7,8-Dihydrofolate + NADP+ ⇌ Folate + NADPH | cytosol | 1.5.1.3 | SAHV_RS07550 | -
DHFR: Dihydrofolate Reductase | 7,8-Dihydrofolate + H+ + NADPH ⇌ NADP+ + 5,6,7,8-Tetrahydrofolate | cytosol | 1.5.1.3 | 418127.6.1447_12.peg | -
FPGS_tm: TetrahydrofolateL-glutamate gamma-ligase (ADP-forming) | ATP + L-glutamate + 5,6,7,8-Tetrahydrofolate → ADP + H+ + phosphate + Tetrahydrofolyl-[Glu](2) | cytosol | 6.3.2.17 | 418127.6.1694_11_19.peg | -
FTHFL: Formate-Tetrahydrofolate Ligase | ATP + Formate + 5,6,7,8-Tetrahydrofolate → 10-Formyltetrahydrofolate + ADP + phosphate | cytosol | 6.3.2.17 | SAHV_RS09175 | -
FPGS7: Folylpolyglutamate Synthetase (10Fthf) | 10-Formyltetrahydrofolate + ATP + 4 L-glutamate → 10-formyltetrahydrofolate-[Glu](5) + ADP + 3 H2O + H+ + phosphate | cytosol | 6.3.2.17 | SAHV_RS08780 and SAHV_RS08780 | -
MTHFC: Methenyltetrahydrofolate Cyclohydrolase | H2O + 5,10-Methenyltetrahydrofolate ⇌ 10-Formyltetrahydrofolate + H+ | cytosol | 3.5.4.9 | SAHV_RS09175 or (SAHV_RS05600 and SAHV_RS05600) | -
FOLD3: dihydropteroate synthase | 2-Amino-4-hydroxy-6-hydroxymethyl-7,8-dihydropteridine diphosphate + 4-Aminobenzoate → Dihydropteroate + Diphosphate | cytosol | 2.5.1.15 | 418127.6.516.peg | -
AKP1: alkaline phosphatase (Dihydroneopterin) | 7,8-dihydroneopterin 3-triphosphate(4-) + 3 H2O → Dihydroneopterin + 2 H+ + 3 phosphate | cytosol | 3.1.3.1 | SAHV_RS14220 | -
DHNPA: dihydroneopterin aldolase | Dihydroneopterin → 2-Amino-4-hydroxy-6-hydroxymethyl-7,8-dihydropteridine + glycolaldehyde | cytosol | 4.1.2.25 | 418127.6.517_7.peg | -
HPPK: 2-amino-4-hydroxy-6-hydroxymethyldihydropteridine diphosphokinase | 2-Amino-4-hydroxy-6-hydroxymethyl-7,8-dihydropteridine + ATP → 2-Amino-4-hydroxy-6-hydroxymethyl-7,8-dihydropteridine diphosphate + AMP + H+ | cytosol | 2.7.6.3 | 418127.6.518.peg | -
DAPMDH: Meso-diaminopimelate D-dehydrogenase | meso-2,6-Diaminoheptanedioate + H2O + NADP+ ⇌ H+ + L-2-Amino-6-oxopimelate + NADPH + Ammonium | cytosol | 1.4.1.16 | 418127.6.1419.peg | -
DNTPPA: Dihydroneopterin triphosphate pyrophosphatase | 7,8-dihydroneopterin 3-triphosphate(4-) + H2O → Dihydroneopterin monophosphate + H+ + Diphosphate | cytosol | 3.6.1.- | - | -
DNMPPA: Dihydroneopterin monophosphate dephosphorylase | Dihydroneopterin monophosphate + H2O → Dihydroneopterin + phosphate | cytosol | 3.6.1.- | - | -
FTHFCL: 5-Formethyltetrahydrofolate Cyclo-Ligase | 5-formyltetrahydrofolate(2-) + ATP → ADP + 5,10-Methenyltetrahydrofolate + phosphate | cytosol | 6.3.3.2 | SAHV_RS08215 | -
MTHFD: Methylenetetrahydrofolate Dehydrogenase (NADP) | 5,10-Methylenetetrahydrofolate + NADP+ ⇌ 5,10-Methenyltetrahydrofolate + NADPH | cytosol | 1.5.1.5 | SAHV_RS05600 and SAHV_RS05600 | -
METFR: methylenetetrahydrofolate reductase NADPH2 | 5-Methyltetrahydrofolate + NADP+ ⇌ 2 H+ + 5,10-Methylenetetrahydrofolate + NADPH | cytosol | 1.5.1.20 | SAHV_RS01835 | -
r0120: GTP 7, 8-8, 9-Dihydrolase | GTP + H2O → Formamidopyrimidine nucleoside triphosphate | cytosol | 3.5.4.16 | SAHV_RS03020 | -
r0775: Formamidopyrimidine Nucleoside Triphosphate 7, 8-8, 9-Dihydrolase | Formamidopyrimidine nucleoside triphosphate + H2O → 2,5-Diaminopyrimidine nucleoside triphosphate + Formate + H+ | cytosol | 3.5.4.16 | SAHV_RS03020 | -
r0777: GTP 7, 8-8, 9-Dihydrolase | 2,5-Diaminopyrimidine nucleoside triphosphate → 2,5-Diamino-6-(5-triphosphoryl-3,4-trihydroxy-2-oxopentyl)- amino-4-oxopyrimidine | cytosol | 3.5.4.16 | SAHV_RS03020 | -
r0708: 2-Amino-4-Hydroxy-6- (Erythro-1, 2, 3-Trihydroxypropyl) Dihydropteridine Triphosphate 7, 8-8, 9-Dihydrolase | 7,8-dihydroneopterin 3-triphosphate(4-) + H2O → 2,5-Diamino-6-(5-triphosphoryl-3,4-trihydroxy-2-oxopentyl)- amino-4-oxopyrimidine | cytosol | 3.5.4.16 | SAHV_RS03020 | -

Genes: 418127.6.720.peg, 418127.6.718_21.peg, 418127.6.719_22.peg, SAHV_RS14220, 418127.6.1419.peg, SAHV_RS07550, 418127.6.1447_12.peg, 418127.6.1694_11_19.peg, 418127.6.517_7.peg, SAHV_RS02685, 418127.6.516.peg, SAHV_RS08780, SAHV_RS08215, SAHV_RS09175, 418127.6.518.peg, SAHV_RS01835, SAHV_RS05600, SAHV_RS03020